Pathway: Sulfur cycle - Pasteurella multocida 36950
KEGG pathway pmp01320
Organism: Pasteurella multocida 36950 (Prokaryotes > Bacteria > other Gammaproteobacteria > Pasteurella)
Projected from a reference pathway through KEGG orthologs, so not all of it need apply to this organism.
Class: Pathway map

Reactions
* Hydrogen sulfide => L-Cysteine. O-Acetyl-L-serine + Hydrogen sulfide <=> L-Cysteine + Acetate (R00897, EC 2.5.1.47). Catalysed by cysteine synthase: cysK (Pmu_20850).
* Links Tetrathionate and Thiosulfate. Tetrathionate + 2 e- <=> 2 Thiosulfate (R10150). Catalysed by tetrathionate reductase subunit A: Pmu_07880.

Modules complete in this genome
* Cysteine biosynthesis, serine => cysteine (M00021)
